# Streptomycin biosynthesis - Achromobacter xylosoxidans NBRC 15126 = ATCC 27061
KEGG pathway axn00521
Organism: Achromobacter xylosoxidans NBRC 15126 = ATCC 27061 (Prokaryotes > Bacteria > Betaproteobacteria > Achromobacter)
Derived from the reference map by orthology, which does not show that the pathway is active here.
Only part of this genome's gene assignments is listed here.
Class: Metabolism > Biosynthesis of other secondary metabolites

dTDP-L-Rha biosynthesis, Glc-1P => dTDP-L-Rha (module M00793, complete in this genome)
(1) D-Glucose 1-phosphate => dTDP-glucose. dTTP + D-Glucose 1-phosphate <=> Diphosphate + dTDP-glucose (R02328, EC 2.7.7.24). Catalysed by glucose-1-phosphate thymidylyltransferase: AX27061_5929.
(2) dTDP-glucose => dTDP-4-oxo-6-deoxy-D-glucose. dTDP-glucose <=> dTDP-4-oxo-6-deoxy-D-glucose + H2O (R06513, EC 4.2.1.46). Catalysed by dTDP-glucose 4,6-dehydratase: AX27061_5930.
(3) dTDP-4-oxo-6-deoxy-D-glucose <=> dTDP-4-dehydro-beta-L-rhamnose (R06514, EC 5.1.3.13). Catalysed by dTDP-4-dehydrorhamnose 3,5-epimerase: AX27061_5928.
(4) dTDP-4-dehydro-beta-L-rhamnose => dTDP-L-rhamnose. dTDP-L-rhamnose + NADP+ <=> dTDP-4-dehydro-beta-L-rhamnose + NADPH + H+ (R02777, EC 1.1.1.133). Catalysed by dTDP-4-dehydrorhamnose reductase: AX27061_2074.

Further reactions
D-Glucose 1-phosphate <=> D-Glucose 6-phosphate (R08639, EC 5.4.2.2). Catalysed by phosphomannomutase / phosphoglucomutase: AX27061_4333, AX27061_5360.

Modules complete in this genome
dTDP-L-Rha biosynthesis, Glc-1P => dTDP-L-Rha (M00793)
